AGORA2 Acinetobacter baumannii OIFC098: Glycerophospholipid metabolism (part 2 of 2)
Organism: Acinetobacter baumannii OIFC098
178 reactions and 22 genes.

95. isotetradecanoyl-1-acylglycerol-3-phosphate O-acyltransferase (ACOAAGPATI14), EC 2.3.1.51
   1-isotetradecanoyl-sn-glycerol 3-phosphate (12-methyl-tridecanoyl, iso-C14) + fa1coa,Iso-C14:0 CoA Isotetradecanoyl-CoA → Coenzyme A + proton + 1,2-diisotetradecanoyl-sn-glycerol 3-phosphate (12-methyl-tridecanoyl, iso-C14)  (cytosol)
   Genes: ACIN5098_RS08970 or ACIN5098_RS19940
   MetaNetX MNXR28673

96. isotetradecanoyl-phosphatidate cytidylyltransferase (DASYNI14), EC 2.7.7.41
   CTP + proton + 1,2-diisotetradecanoyl-sn-glycerol 3-phosphate (12-methyl-tridecanoyl, iso-C14) → CDP-1,2-diisotetradecanoylglycerol (12-methyl-tridecanoyl, iso-C14) + Diphosphate  (cytosol)
   Genes: ACIN5098_RS20410
   MetaNetX MNXR80503

97. isotetradecanoyl-CDPdiacylglycerolsn-glycerol-3-phosphate 3-phosphatidyltransferase (PGSAI14), EC 2.7.8.5
   CDP-1,2-diisotetradecanoylglycerol (12-methyl-tridecanoyl, iso-C14) + Glycerol 3-phosphate → CMP + proton + Phosphatidylglycerophosphate (12-methyltridecanoyl, iso-C14)  (cytosol)
   Genes: ACIN5098_RS21105
   MetaNetX MNXR28718

98. isotetradecanoyl-Phosphatidylglycerophosphate phosphohydrolase (PGPPI14), EC 3.1.3.27
   Water + Phosphatidylglycerophosphate (12-methyltridecanoyl, iso-C14) → Phosphatidylglycerol (12-methyltridecanoyl, iso-C14) + hydrogenphosphate  (cytosol)
   Genes: ACIN5098_RS0103915
   MetaNetX MNXR28724

99. isotetradecanoyl-CDPdiacylglycerol-serine O-phosphatidyltransferase (PSSAI14), EC 2.7.8.8
   CDP-1,2-diisotetradecanoylglycerol (12-methyl-tridecanoyl, iso-C14) + L-serine → CMP + proton + Phosphatidylserine (12-methyl-tridecanoyl, iso-C14)  (cytosol)
   Genes: ACIN5098_RS14470
   MetaNetX MNXR28685

100. isotetradecanoyl-phosphatidylserine decarboxylase (PSDI14), EC 4.1.1.65
   proton + Phosphatidylserine (12-methyl-tridecanoyl, iso-C14) → Carbon dioxide + Phosphatidylethanolamine (12-methyl-tridecanoyl, iso-C14)  (cytosol)
   Genes: ACIN5098_RS08810
   MetaNetX MNXR28691

101. isopentadecanoyl-glycerol-3-phosphate O-acyltransferase (G3PATI15), EC 2.3.1.15
   Glycerol 3-phosphate + proton + fa3coa,Iso-C15:0 CoA Isopentadecanoyl-CoA → 1-isopentadecanoyl-sn-glycerol 3-phosphate (13-methyl-tetradecanoyl, iso-C15) + Coenzyme A  (cytosol)
   Genes: ACIN5098_RS08160
   MetaNetX MNXR28665

102. isopentadecanoyl-1-acylglycerol-3-phosphate O-acyltransferase (ACOAAGPATI15), EC 2.3.1.51
   1-isopentadecanoyl-sn-glycerol 3-phosphate (13-methyl-tetradecanoyl, iso-C15) + fa3coa,Iso-C15:0 CoA Isopentadecanoyl-CoA → Coenzyme A + proton + 1,2-diisopentadecanoyl-sn-glycerol 3-phosphate (13-methyl-tetradecanoyl, iso-C15)  (cytosol)
   Genes: ACIN5098_RS08970 or ACIN5098_RS19940
   MetaNetX MNXR28674

103. isopentadecanoyl-phosphatidate cytidylyltransferase (DASYNI15), EC 2.7.7.41
   CTP + proton + 1,2-diisopentadecanoyl-sn-glycerol 3-phosphate (13-methyl-tetradecanoyl, iso-C15) → CDP-1,2-diisopentadecanoylglycerol (13-methyl-tetradecanoyl, iso-C15) + Diphosphate  (cytosol)
   Genes: ACIN5098_RS20410
   MetaNetX MNXR80504

104. isopentadecanoyl-CDPdiacylglycerolsn-glycerol-3-phosphate 3-phosphatidyltransferase (PGSAI15), EC 2.7.8.5
   CDP-1,2-diisopentadecanoylglycerol (13-methyl-tetradecanoyl, iso-C15) + Glycerol 3-phosphate → CMP + proton + Phosphatidylglycerophosphate (13-methyltetradecanoyl, iso-C15)  (cytosol)
   Genes: ACIN5098_RS21105
   MetaNetX MNXR28719

105. isopentadecanoyl-Phosphatidylglycerophosphate phosphohydrolase (PGPPI15), EC 3.1.3.27
   Water + Phosphatidylglycerophosphate (13-methyltetradecanoyl, iso-C15) → Phosphatidylglycerol (13-methyltetradecanoyl, iso-C15) + hydrogenphosphate  (cytosol)
   Genes: ACIN5098_RS0103915
   MetaNetX MNXR28725

106. isopentadecanoyl-CDPdiacylglycerol-serine O-phosphatidyltransferase (PSSAI15), EC 2.7.8.8
   CDP-1,2-diisopentadecanoylglycerol (13-methyl-tetradecanoyl, iso-C15) + L-serine → CMP + proton + Phosphatidylserine (13-methyl-tetradecanoyl, iso-C15)  (cytosol)
   Genes: ACIN5098_RS14470
   MetaNetX MNXR28686

107. isopentadecanoyl-phosphatidylserine decarboxylase (PSDI15), EC 4.1.1.65
   proton + Phosphatidylserine (13-methyl-tetradecanoyl, iso-C15) → Carbon dioxide + Phosphatidylethanolamine (13-methyl-tetradecanoyl, iso-C15)  (cytosol)
   Genes: ACIN5098_RS08810
   MetaNetX MNXR28692

108. isohexadecanoyl-glycerol-3-phosphate O-acyltransferase (G3PATI16), EC 2.3.1.15
   Glycerol 3-phosphate + proton + fa6coa,Iso-C16:0 CoA Isohexadecanoyl-CoA → 1-isohexadecanoyl-sn-glycerol 3-phosphate (14-methyl-pentadecanoyl, iso-C16) + Coenzyme A  (cytosol)
   Genes: ACIN5098_RS08160
   MetaNetX MNXR28667

109. isohexadecanoyl-1-acylglycerol-3-phosphate O-acyltransferase (ACOAAGPATI16), EC 2.3.1.51
   1-isohexadecanoyl-sn-glycerol 3-phosphate (14-methyl-pentadecanoyl, iso-C16) + fa6coa,Iso-C16:0 CoA Isohexadecanoyl-CoA → Coenzyme A + proton + 1,2-diisohexadecanoyl-sn-glycerol 3-phosphate (14-methyl-pentadecanoyl, iso-C16)  (cytosol)
   Genes: ACIN5098_RS08970 or ACIN5098_RS19940
   MetaNetX MNXR28676

110. isohexadecanoyl-phosphatidate cytidylyltransferase (DASYNI16), EC 2.7.7.41
   CTP + proton + 1,2-diisohexadecanoyl-sn-glycerol 3-phosphate (14-methyl-pentadecanoyl, iso-C16) → CDP-1,2-diisohexadecanoylglycerol (14-methyl-pentadecanoyl, iso-C16) + Diphosphate  (cytosol)
   Genes: ACIN5098_RS20410
   MetaNetX MNXR80506

111. isohexadecanoyl-CDPdiacylglycerolsn-glycerol-3-phosphate 3-phosphatidyltransferase (PGSAI16), EC 2.7.8.5
   CDP-1,2-diisohexadecanoylglycerol (14-methyl-pentadecanoyl, iso-C16) + Glycerol 3-phosphate → CMP + proton + Phosphatidylglycerophosphate (14-methylpentadecanoyl, iso-C16)  (cytosol)
   Genes: ACIN5098_RS21105
   MetaNetX MNXR28721

112. isohexadecanoyl-Phosphatidylglycerophosphate phosphohydrolase (PGPPI16), EC 3.1.3.27
   Water + Phosphatidylglycerophosphate (14-methylpentadecanoyl, iso-C16) → Phosphatidylglycerol (14-methylpentadecanoyl, iso-C16) + hydrogenphosphate  (cytosol)
   Genes: ACIN5098_RS0103915
   MetaNetX MNXR28727

113. isohexadecanoyl-CDPdiacylglycerol-serine O-phosphatidyltransferase (PSSAI16), EC 2.7.8.8
   CDP-1,2-diisohexadecanoylglycerol (14-methyl-pentadecanoyl, iso-C16) + L-serine → CMP + proton + Phosphatidylserine (14-methyl-pentadecanoyl, iso-C16)  (cytosol)
   Genes: ACIN5098_RS14470
   MetaNetX MNXR28688

114. isohexadecanoyl-phosphatidylserine decarboxylase (PSDI16), EC 4.1.1.65
   proton + Phosphatidylserine (14-methyl-pentadecanoyl, iso-C16) → Carbon dioxide + Phosphatidylethanolamine (14-methyl-pentadecanoyl, iso-C16)  (cytosol)
   Genes: ACIN5098_RS08810
   MetaNetX MNXR28694

115. isoheptadecanoyl-glycerol-3-phosphate O-acyltransferase (G3PATI17), EC 2.3.1.15
   Glycerol 3-phosphate + fa11coa, Iso-C17:0 CoA Isoheptadecanoyl-CoA → 1-isoheptadecanoyl-sn-glycerol 3-phosphate (15-methyl-hexadecanoyl, iso-C17) + Coenzyme A  (cytosol)
   Genes: ACIN5098_RS08160
   MetaNetX MNXR28662

116. isoheptadecanoyl-1-acylglycerol-3-phosphate O-acyltransferase (ACOAAGPATI17), EC 2.3.1.51
   1-isoheptadecanoyl-sn-glycerol 3-phosphate (15-methyl-hexadecanoyl, iso-C17) + fa11coa, Iso-C17:0 CoA Isoheptadecanoyl-CoA → Coenzyme A + 1,2-diisoheptadecanoyl-sn-glycerol 3-phosphate (15-methyl-hexadecanoyl, iso-C17)  (cytosol)
   Genes: ACIN5098_RS08970 or ACIN5098_RS19940
   MetaNetX MNXR28672

117. isoheptadecanoyl-phosphatidate cytidylyltransferase (DASYNI17), EC 2.7.7.41
   CTP + proton + 1,2-diisoheptadecanoyl-sn-glycerol 3-phosphate (15-methyl-hexadecanoyl, iso-C17) → CDP-1,2-diisoheptadecanoylglycerol (15-methyl-hexadecanoyl, iso-C17) + Diphosphate  (cytosol)
   Genes: ACIN5098_RS20410
   MetaNetX MNXR80501

118. isoheptadecanoyl-CDPdiacylglycerolsn-glycerol-3-phosphate 3-phosphatidyltransferase (PGSAI17), EC 2.7.8.5
   CDP-1,2-diisoheptadecanoylglycerol (15-methyl-hexadecanoyl, iso-C17) + Glycerol 3-phosphate → CMP + proton + Phosphatidylglycerophosphate (15-methyl-hexadecanoyl, iso-C17)  (cytosol)
   Genes: ACIN5098_RS21105
   MetaNetX MNXR28716

119. isoheptadecanoyl-Phosphatidylglycerophosphate phosphohydrolase (PGPPI17), EC 3.1.3.27
   Water + Phosphatidylglycerophosphate (15-methyl-hexadecanoyl, iso-C17) → Phosphatidylglycerol (15-methyl-hexadecanoyl, iso-C17) + hydrogenphosphate  (cytosol)
   Genes: ACIN5098_RS0103915
   MetaNetX MNXR28722

120. isoheptadecanoyl-CDPdiacylglycerol-serine O-phosphatidyltransferase (PSSAI17), EC 2.7.8.8
   CDP-1,2-diisoheptadecanoylglycerol (15-methyl-hexadecanoyl, iso-C17) + L-serine → CMP + proton + Phosphatidylserine (15-methyl-hexadecanoyl, iso-C17)  (cytosol)
   Genes: ACIN5098_RS14470
   MetaNetX MNXR28683

121. isoheptadecanoyl-phosphatidylserine decarboxylase (PSDI17), EC 4.1.1.65
   proton + Phosphatidylserine (15-methyl-hexadecanoyl, iso-C17) → Carbon dioxide + Phosphatidylethanolamine (15-methyl-hexadecanoyl, iso-C17)  (cytosol)
   Genes: ACIN5098_RS08810
   MetaNetX MNXR28689

122. Glycerol-3-Phosphate Dehydrogenase (NAD) (G3PD1), EC 1.1.1.94
   Glycerol 3-phosphate + Nicotinamide adenine dinucleotide ⇌ Dihydroxyacetone phosphate + proton + Nicotinamide adenine dinucleotide - reduced  (cytosol)
   Genes: ACIN5098_RS17515
   MetaNetX MNXR2438

123. Alkaline Phosphatase (ALKP), EC 3.1.3.1
   Dihydroxyacetone phosphate + Water → glycerone + hydrogenphosphate  (cytosol)
   Genes: ACIN5098_RS13325
   MetaNetX MNXR662

124. glycerol-3-phosphate dehydrogenase (NADP) (G3PD2), EC 1.1.1.94
   Glycerol 3-phosphate + Nicotinamide adenine dinucleotide phosphate → Dihydroxyacetone phosphate + proton + Nicotinamide adenine dinucleotide phosphate - reduced  (cytosol)
   Genes: ACIN5098_RS17515
   Rhea 11099; KEGG R00844; MetaNetX MNXR99877

125. Phosphatidylserine syntase (n-C14:0) (PSSA140), EC 2.7.8.8
   CDP-1,2-ditetradecanoylglycerol + L-serine → CMP + proton + phosphatidylserine (ditetradecanoyl, n-C14:0)  (cytosol)
   Genes: ACIN5098_RS14470
   MetaNetX MNXR69813

126. Phosphatidylserine decarboxylase (n-C14:0) (PSD140), EC 4.1.1.65
   proton + phosphatidylserine (ditetradecanoyl, n-C14:0) → Carbon dioxide + phosphatidylethanolamine (ditetradecanoyl, n-C14:0)  (cytosol)
   Genes: ACIN5098_RS08810
   MetaNetX MNXR69802

127. 6-carboxyhexanoate-CoA ligase (CHCOAL), EC 6.2.1.14
   ATP + Coenzyme A + Pimelate → AMP + Pimeloyl-CoA + Diphosphate  (cytosol)
   MetaNetX MNXR1141

128. diacylglycerol kinase (n-C12:0) (DAGK120), EC 2.7.1.107
   1,2-Diacyl-sn-glycerol (didodecanoyl, n-C12:0) + ATP → ADP + proton + 1,2-didodecanoyl-sn-glycerol 3-phosphate  (cytosol)
   Genes: ACIN5098_RS15560
   MetaNetX MNXR94179

129. diacylglycerol kinase (n-C14:0) (DAGK140), EC 2.7.1.107
   1,2-Diacyl-sn-glycerol (ditetradecanoyl, n-C14:0) + ATP → ADP + proton + 1,2-ditetradecanoyl-sn-glycerol 3-phosphate  (cytosol)
   Genes: ACIN5098_RS15560
   MetaNetX MNXR94180

130. diacylglycerol kinase (n-C14:1) (DAGK141), EC 2.7.1.107
   1,2-Diacyl-sn-glycerol (ditetradec-7-enoyl, n-C14:1) + ATP → ADP + proton + 1,2-ditetradec-7-enoyl-sn-glycerol 3-phosphate  (cytosol)
   Genes: ACIN5098_RS15560
   MetaNetX MNXR94181

131. diacylglycerol kinase (n-C16:0) (DAGK160), EC 2.7.1.107
   1,2-Diacyl-sn-glycerol (dihexadecanoyl, n-C16:0) + ATP → ADP + proton + 1,2-dihexadecanoyl-sn-glycerol 3-phosphate  (cytosol)
   Genes: ACIN5098_RS15560
   MetaNetX MNXR82117

132. diacylglycerol kinase (n-C16:1) (DAGK161), EC 2.7.1.107
   1,2-Diacyl-sn-glycerol (dihexadec-9-enoyl, n-C16:1) + ATP → ADP + proton + 1,2-dihexadec-9-enoyl-sn-glycerol 3-phosphate  (cytosol)
   Genes: ACIN5098_RS15560
   MetaNetX MNXR94182

133. diacylglycerol kinase (n-C18:0) (DAGK180), EC 2.7.1.107
   1,2-Diacyl-sn-glycerol (dioctadecanoyl, n-C18:0) + ATP → ADP + proton + 1,2-dioctadecanoyl-sn-glycerol 3-phosphate  (cytosol)
   Genes: ACIN5098_RS15560
   MetaNetX MNXR94183

134. diacylglycerol kinase (n-C18:1) (DAGK181), EC 2.7.1.107
   1,2-Diacyl-sn-glycerol (dioctadec-11-enoyl, n-C18:1) + ATP → ADP + proton + 1,2-dioctadec-11-enoyl-sn-glycerol 3-phosphate  (cytosol)
   Genes: ACIN5098_RS15560
   MetaNetX MNXR94184

135. Glycerophosphodiester Phosphodiesterase (Glycerophosphocholine) (GPDDA1), EC 3.1.4.2, 3.1.4.46
   sn-Glycero-3-phosphocholine + Water → Choline + Glycerol 3-phosphate + proton  (cytosol)
   Genes: ACIN5098_RS19310 or ACIN5098_RS15570
   Rhea 16064; KEGG R01030; MetaNetX MNXR100410

136. anteisoheptadecanoyl-Diacylglycerol kinase (IAHDGK), EC 2.7.1.107
   1,2-Dianteisoheptadecanoyl-sn-glycerol + ATP → ADP + proton + 1,2-dianteisoheptadecanoyl-sn-glycerol 3-phosphate (14-methyl-hexadecanoyl, anteiso-C17)  (cytosol)
   Genes: ACIN5098_RS15560
   MetaNetX MNXR28711

137. anteisopentadecanoyl-Diacylglycerol kinase (IAPDGK), EC 2.7.1.107
   1,2-Dianteisopentadecanoyl-sn-glycerol + ATP → ADP + proton + 1,2-dianteisopentadecanoyl-sn-glycerol 3-phosphate (12-methyl-tetradecanoyl, anteiso-C15)  (cytosol)
   Genes: ACIN5098_RS15560
   MetaNetX MNXR28714

138. isoheptadecanoyl-Diacylglycerol kinase (IHDGK), EC 2.7.1.107
   1,2-Diisoheptadecanoyl-sn-glycerol + ATP → ADP + proton + 1,2-diisoheptadecanoyl-sn-glycerol 3-phosphate (15-methyl-hexadecanoyl, iso-C17)  (cytosol)
   Genes: ACIN5098_RS15560
   MetaNetX MNXR28710

139. isohexadecanoyl-Diacylglycerol kinase (IHXDGK), EC 2.7.1.107
   1,2-Diisohexadecanoyl-sn-glycerol + ATP → ADP + proton + 1,2-diisohexadecanoyl-sn-glycerol 3-phosphate (14-methyl-pentadecanoyl, iso-C16)  (cytosol)
   Genes: ACIN5098_RS15560
   MetaNetX MNXR28715

140. isopentadecanoyl-Diacylglycerol kinase (IPDGK), EC 2.7.1.107
   1,2-Diisopentadecanoyl-sn-glycerol + ATP → ADP + proton + 1,2-diisopentadecanoyl-sn-glycerol 3-phosphate (13-methyl-tetradecanoyl, iso-C15)  (cytosol)
   Genes: ACIN5098_RS15560
   MetaNetX MNXR28713

141. isotetradecanoyl-Diacylglycerol kinase (ITDGK), EC 2.7.1.107
   1,2-Diisotetradecanoyl-sn-glycerol + ATP → ADP + proton + 1,2-diisotetradecanoyl-sn-glycerol 3-phosphate (12-methyl-tridecanoyl, iso-C14)  (cytosol)
   Genes: ACIN5098_RS15560
   MetaNetX MNXR28712

142. Lysophospholipase L1 (2-acylglycerophosphoethanolamine, n-C12:0) (LPLIPAL1E120), EC 3.1.1.5
   1-Acyl-sn-glycero-3-phosphoethanolamine (n-C12:0) + Water → laurate + sn-Glycero-3-phosphoethanolamine + proton  (cytosol)
   Genes: ACIN5098_RS17250 or ACIN5098_RS04840 or ACIN5098_RS17045 or ACIN5098_RS05120
   MetaNetX MNXR94194

143. Glycerophosphodiester phosphodiesterase (Glycerophosphoethanolamine) (GPDDA2), EC 3.1.4.46
   sn-Glycero-3-phosphoethanolamine + Water → Ethanolamine + Glycerol 3-phosphate + proton  (cytosol)
   Genes: ACIN5098_RS15570 or ACIN5098_RS19310
   MetaNetX MNXR2803

144. Lysophospholipase L1 (2-acylglycerophosphoethanolamine, n-C14:0) (LPLIPAL1E140), EC 3.1.1.5
   1-Acyl-sn-glycero-3-phosphoethanolamine (n-C14:0) + Water → sn-Glycero-3-phosphoethanolamine + proton + tetradecanoate (n-C14:0)  (cytosol)
   Genes: ACIN5098_RS17045 or ACIN5098_RS05120 or ACIN5098_RS17250 or ACIN5098_RS04840
   MetaNetX MNXR3277

145. Lysophospholipase L1 (2-acylglycerophosphoethanolamine, n-C14:1) (LPLIPAL1E141), EC 3.1.1.5
   1-Acyl-sn-glycero-3-phosphoethanolamine (n-C14:1) + Water → sn-Glycero-3-phosphoethanolamine + proton + tetradecenoate (n-C14:1)  (cytosol)
   Genes: ACIN5098_RS04840 or ACIN5098_RS17250 or ACIN5098_RS05120 or ACIN5098_RS17045
   MetaNetX MNXR94195

146. Lysophospholipase L1 (2-acylglycerophosphoethanolamine, n-C16:0) (LPLIPAL1E160), EC 3.1.1.5
   1-Acyl-sn-glycero-3-phosphoethanolamine (n-C16:0) + Water → sn-Glycero-3-phosphoethanolamine + proton + Hexadecanoate (n-C16:0)  (cytosol)
   Genes: ACIN5098_RS17045 or ACIN5098_RS05120 or ACIN5098_RS17250 or ACIN5098_RS04840
   MetaNetX MNXR3279

147. Lysophospholipase L1 (2-acylglycerophosphoethanolamine, n-C16:1) (LPLIPAL1E161), EC 3.1.1.5
   1-Acyl-sn-glycero-3-phosphoethanolamine (n-C16:1) + Water → sn-Glycero-3-phosphoethanolamine + proton + Hexadecenoate (n-C16:1)  (cytosol)
   Genes: ACIN5098_RS04840 or ACIN5098_RS17250 or ACIN5098_RS05120 or ACIN5098_RS17045
   MetaNetX MNXR94196

148. Lysophospholipase L1 (2-acylglycerophosphoethanolamine, n-C18:0) (LPLIPAL1E180), EC 3.1.1.5
   1-Acyl-sn-glycero-3-phosphoethanolamine (n-C18:0) + Water → sn-Glycero-3-phosphoethanolamine + proton + octadecanoate (n-C18:0)  (cytosol)
   Genes: ACIN5098_RS17045 or ACIN5098_RS05120 or ACIN5098_RS17250 or ACIN5098_RS04840
   MetaNetX MNXR80382

149. Lysophospholipase L1 (2-acylglycerophosphoethanolamine, n-C18:1) (LPLIPAL1E181), EC 3.1.1.5
   1-Acyl-sn-glycero-3-phosphoethanolamine (n-C18:1) + Water → sn-Glycero-3-phosphoethanolamine + proton + octadecenoate (n-C18:1)  (cytosol)
   Genes: ACIN5098_RS05120 or ACIN5098_RS17045 or ACIN5098_RS04840 or ACIN5098_RS17250
   MetaNetX MNXR80383

150. Lysophospholipase L1 (2-acylglycerophosphoglycerol, n-C12:0) (LPLIPAL1G120), EC 3.1.1.5
   1-Acyl-sn-glycero-3-phosphoglycerol (n-C12:0) + Water → laurate + Glycerophosphoglycerol + proton  (cytosol)
   Genes: ACIN5098_RS17250 or ACIN5098_RS04840 or ACIN5098_RS17045 or ACIN5098_RS05120
   MetaNetX MNXR94197

151. Glycerophosphodiester phosphodiesterase (Glycerophosphoglycerol) (GPDDA4), EC 3.1.4.46
   Glycerophosphoglycerol + Water → Glycerol 3-phosphate + Glycerol + proton  (cytosol)
   Genes: ACIN5098_RS15570 or ACIN5098_RS19310
   MetaNetX MNXR69183

152. Lysophospholipase L1 (2-acylglycerophosphoglycerol, n-C14:0) (LPLIPAL1G140), EC 3.1.1.5
   1-Acyl-sn-glycero-3-phosphoglycerol (n-C14:0) + Water → Glycerophosphoglycerol + proton + tetradecanoate (n-C14:0)  (cytosol)
   Genes: ACIN5098_RS04840 or ACIN5098_RS17250 or ACIN5098_RS05120 or ACIN5098_RS17045
   MetaNetX MNXR94198

153. Lysophospholipase L1 (2-acylglycerophosphoglycerol, n-C14:1) (LPLIPAL1G141), EC 3.1.1.5
   1-Acyl-sn-glycero-3-phosphoglycerol (n-C14:1) + Water → Glycerophosphoglycerol + proton + tetradecenoate (n-C14:1)  (cytosol)
   Genes: ACIN5098_RS17045 or ACIN5098_RS05120 or ACIN5098_RS17250 or ACIN5098_RS04840
   MetaNetX MNXR94199

154. Lysophospholipase L1 (2-acylglycerophosphoglycerol, n-C16:0) (LPLIPAL1G160), EC 3.1.1.5
   1-Acyl-sn-glycero-3-phosphoglycerol (n-C16:0) + Water → Glycerophosphoglycerol + proton + Hexadecanoate (n-C16:0)  (cytosol)
   Genes: ACIN5098_RS04840 or ACIN5098_RS17250 or ACIN5098_RS05120 or ACIN5098_RS17045
   MetaNetX MNXR94200

155. Lysophospholipase L1 (2-acylglycerophosphoglycerol, n-C16:1) (LPLIPAL1G161), EC 3.1.1.5
   1-Acyl-sn-glycero-3-phosphoglycerol (n-C16:1) + Water → Glycerophosphoglycerol + proton + Hexadecenoate (n-C16:1)  (cytosol)
   Genes: ACIN5098_RS17045 or ACIN5098_RS05120 or ACIN5098_RS17250 or ACIN5098_RS04840
   MetaNetX MNXR94201

156. Lysophospholipase L1 (2-acylglycerophosphoglycerol, n-C18:0) (LPLIPAL1G180), EC 3.1.1.5
   1-Acyl-sn-glycero-3-phosphoglycerol (n-C18:0) + Water → Glycerophosphoglycerol + proton + octadecanoate (n-C18:0)  (cytosol)
   Genes: ACIN5098_RS17045 or ACIN5098_RS05120 or ACIN5098_RS17250 or ACIN5098_RS04840
   MetaNetX MNXR94202

157. Lysophospholipase L1 (2-acylglycerophosphoglycerol, n-C18:1) (LPLIPAL1G181), EC 3.1.1.5
   1-Acyl-sn-glycero-3-phosphoglycerol (n-C18:1) + Water → Glycerophosphoglycerol + proton + octadecenoate (n-C18:1)  (cytosol)
   Genes: ACIN5098_RS17250 or ACIN5098_RS04840 or ACIN5098_RS17045 or ACIN5098_RS05120
   MetaNetX MNXR69346

158. Lysophospholipase L2 (2-acylglycerophosphotidate, n-C12:0) (LPLIPAL2A120), EC 3.1.1.5
   2-dodecanoyl-sn-glycerol 3-phosphate + Water → laurate + Glycerol 3-phosphate + 2 proton  (cytosol)
   Genes: ACIN5098_RS17045 or ACIN5098_RS05120 or ACIN5098_RS17250 or ACIN5098_RS04840
   MetaNetX MNXR69347

159. Lysophospholipase L2 (2-acylglycerophosphotidate, n-C14:0) (LPLIPAL2A140), EC 3.1.1.5
   2-tetradecanoyl-sn-glycerol 3-phosphate + Water → Glycerol 3-phosphate + 2 proton + tetradecanoate (n-C14:0)  (cytosol)
   Genes: ACIN5098_RS04840 or ACIN5098_RS17250 or ACIN5098_RS05120 or ACIN5098_RS17045
   MetaNetX MNXR69348

160. Lysophospholipase L2 (2-acylglycerophosphotidate, n-C14:1) (LPLIPAL2A141), EC 3.1.1.5
   2-tetradec-7-enoyl-sn-glycerol 3-phosphate + Water → Glycerol 3-phosphate + 2 proton + tetradecenoate (n-C14:1)  (cytosol)
   Genes: ACIN5098_RS17250 or ACIN5098_RS04840 or ACIN5098_RS17045 or ACIN5098_RS05120
   MetaNetX MNXR69349

161. Lysophospholipase L2 (2-acylglycerophosphotidate, n-C16:0) (LPLIPAL2A160), EC 3.1.1.5
   2-hexadecanoyl-sn-glycerol 3-phosphate + Water → Glycerol 3-phosphate + 2 proton + Hexadecanoate (n-C16:0)  (cytosol)
   Genes: ACIN5098_RS17250 or ACIN5098_RS04840 or ACIN5098_RS17045 or ACIN5098_RS05120
   MetaNetX MNXR83224

162. Lysophospholipase L2 (2-acylglycerophosphotidate, n-C16:1) (LPLIPAL2A161), EC 3.1.1.5
   2-hexadec-9-enoyl-sn-glycerol 3-phosphate + Water → Glycerol 3-phosphate + 2 proton + Hexadecenoate (n-C16:1)  (cytosol)
   Genes: ACIN5098_RS04840 or ACIN5098_RS17250 or ACIN5098_RS05120 or ACIN5098_RS17045
   MetaNetX MNXR80385

163. Lysophospholipase L2 (2-acylglycerophosphotidate, n-C18:0) (LPLIPAL2A180), EC 3.1.1.5
   2-octadecanoyl-sn-glycerol 3-phosphate + Water → Glycerol 3-phosphate + 2 proton + octadecanoate (n-C18:0)  (cytosol)
   Genes: ACIN5098_RS17045 or ACIN5098_RS05120 or ACIN5098_RS17250 or ACIN5098_RS04840
   MetaNetX MNXR83225

164. Lysophospholipase L2 (2-acylglycerophosphotidate, n-C18:1) (LPLIPAL2A181), EC 3.1.1.5
   2-octadec-11-enoyl-sn-glycerol 3-phosphate + Water → Glycerol 3-phosphate + 2 proton + octadecenoate (n-C18:1)  (cytosol)
   Genes: ACIN5098_RS17250 or ACIN5098_RS04840 or ACIN5098_RS17045 or ACIN5098_RS05120
   MetaNetX MNXR69352

165. Lysophospholipase L2 (2-acylglycerophosphoethanolamine, n-C12:0) (LPLIPAL2E120), EC 3.1.1.5
   2-Acyl-sn-glycero-3-phosphoethanolamine (n-C12:0) + Water → laurate + sn-Glycero-3-phosphoethanolamine + proton  (cytosol)
   Genes: ACIN5098_RS05120 or ACIN5098_RS17045 or ACIN5098_RS04840 or ACIN5098_RS17250
   MetaNetX MNXR94217

166. Lysophospholipase L2 (2-acylglycerophosphoethanolamine, n-C14:0) (LPLIPAL2E140), EC 3.1.1.5
   2-Acyl-sn-glycero-3-phosphoethanolamine (n-C14:0) + Water → sn-Glycero-3-phosphoethanolamine + proton + tetradecanoate (n-C14:0)  (cytosol)
   Genes: ACIN5098_RS05120 or ACIN5098_RS17045 or ACIN5098_RS04840 or ACIN5098_RS17250
   MetaNetX MNXR3312

167. Lysophospholipase L2 (2-acylglycerophosphoethanolamine, n-C14:1) (LPLIPAL2E141), EC 3.1.1.5
   2-Acyl-sn-glycero-3-phosphoethanolamine (n-C14:1) + Water → sn-Glycero-3-phosphoethanolamine + proton + tetradecenoate (n-C14:1)  (cytosol)
   Genes: ACIN5098_RS04840 or ACIN5098_RS17250 or ACIN5098_RS05120 or ACIN5098_RS17045
   MetaNetX MNXR94218

168. Lysophospholipase L2 (2-acylglycerophosphoethanolamine, n-C16:0) (LPLIPAL2E160), EC 3.1.1.5
   2-Acyl-sn-glycero-3-phosphoethanolamine (n-C16:0) + Water → sn-Glycero-3-phosphoethanolamine + proton + Hexadecanoate (n-C16:0)  (cytosol)
   Genes: ACIN5098_RS17045 or ACIN5098_RS05120 or ACIN5098_RS17250 or ACIN5098_RS04840
   MetaNetX MNXR69370

169. Lysophospholipase L2 (2-acylglycerophosphoethanolamine, n-C16:1) (LPLIPAL2E161), EC 3.1.1.5
   2-Acyl-sn-glycero-3-phosphoethanolamine (n-C16:1) + Water → sn-Glycero-3-phosphoethanolamine + proton + Hexadecenoate (n-C16:1)  (cytosol)
   Genes: ACIN5098_RS17045 or ACIN5098_RS05120 or ACIN5098_RS17250 or ACIN5098_RS04840
   MetaNetX MNXR94219

170. Lysophospholipase L2 (2-acylglycerophosphoethanolamine, n-C18:0) (LPLIPAL2E180), EC 3.1.1.5
   2-Acyl-sn-glycero-3-phosphoethanolamine (n-C18:0) + Water → sn-Glycero-3-phosphoethanolamine + proton + octadecanoate (n-C18:0)  (cytosol)
   Genes: ACIN5098_RS17250 or ACIN5098_RS04840 or ACIN5098_RS17045 or ACIN5098_RS05120
   MetaNetX MNXR69371

171. Lysophospholipase L2 (2-acylglycerophosphoethanolamine, n-C18:1) (LPLIPAL2E181), EC 3.1.1.5
   2-Acyl-sn-glycero-3-phosphoethanolamine (n-C18:1) + Water → sn-Glycero-3-phosphoethanolamine + proton + octadecenoate (n-C18:1)  (cytosol)
   Genes: ACIN5098_RS17250 or ACIN5098_RS04840 or ACIN5098_RS17045 or ACIN5098_RS05120
   MetaNetX MNXR94220

172. Lysophospholipase L2 (2-acylglycerophosphoglycerol, n-C12:0) (LPLIPAL2G120), EC 3.1.1.5
   2-Acyl-sn-glycero-3-phosphoglycerol (n-C12:0) + Water → laurate + Glycerophosphoglycerol + proton  (cytosol)
   Genes: ACIN5098_RS17250 or ACIN5098_RS04840 or ACIN5098_RS17045 or ACIN5098_RS05120
   MetaNetX MNXR94221

173. Lysophospholipase L2 (2-acylglycerophosphoglycerol, n-C14:0) (LPLIPAL2G140), EC 3.1.1.5
   2-Acyl-sn-glycero-3-phosphoglycerol (n-C14:0) + Water → Glycerophosphoglycerol + proton + tetradecanoate (n-C14:0)  (cytosol)
   Genes: ACIN5098_RS17045 or ACIN5098_RS05120 or ACIN5098_RS17250 or ACIN5098_RS04840
   MetaNetX MNXR94222

174. Lysophospholipase L2 (2-acylglycerophosphoglycerol, n-C14:1) (LPLIPAL2G141), EC 3.1.1.5
   2-Acyl-sn-glycero-3-phosphoglycerol (n-C14:1) + Water → Glycerophosphoglycerol + proton + tetradecenoate (n-C14:1)  (cytosol)
   Genes: ACIN5098_RS17250 or ACIN5098_RS04840 or ACIN5098_RS17045 or ACIN5098_RS05120
   MetaNetX MNXR94223

175. Lysophospholipase L2 (2-acylglycerophosphoglycerol, n-C16:0) (LPLIPAL2G160), EC 3.1.1.5
   2-Acyl-sn-glycero-3-phosphoglycerol (n-C16:0) + Water → Glycerophosphoglycerol + proton + Hexadecanoate (n-C16:0)  (cytosol)
   Genes: ACIN5098_RS17045 or ACIN5098_RS05120 or ACIN5098_RS17250 or ACIN5098_RS04840
   MetaNetX MNXR94224

176. Lysophospholipase L2 (2-acylglycerophosphoglycerol, n-C16:1) (LPLIPAL2G161), EC 3.1.1.5
   2-Acyl-sn-glycero-3-phosphoglycerol (n-C16:1) + Water → Glycerophosphoglycerol + proton + Hexadecenoate (n-C16:1)  (cytosol)
   Genes: ACIN5098_RS17045 or ACIN5098_RS05120 or ACIN5098_RS17250 or ACIN5098_RS04840
   MetaNetX MNXR94225

177. Lysophospholipase L2 (2-acylglycerophosphoglycerol, n-C18:0) (LPLIPAL2G180), EC 3.1.1.5
   2-Acyl-sn-glycero-3-phosphoglycerol (n-C18:0) + Water → Glycerophosphoglycerol + proton + octadecanoate (n-C18:0)  (cytosol)
   Genes: ACIN5098_RS17250 or ACIN5098_RS04840 or ACIN5098_RS17045 or ACIN5098_RS05120
   MetaNetX MNXR94226

178. Lysophospholipase L2 (2-acylglycerophosphoglycerol, n-C18:1) (LPLIPAL2G181), EC 3.1.1.5
   2-Acyl-sn-glycero-3-phosphoglycerol (n-C18:1) + Water → Glycerophosphoglycerol + proton + octadecenoate (n-C18:1)  (cytosol)
   Genes: ACIN5098_RS04840 or ACIN5098_RS17250 or ACIN5098_RS05120 or ACIN5098_RS17045
   MetaNetX MNXR94227